Pathway: Vitamin B6 metabolism - Curtobacterium sp. TXMA1
KEGG pathway curt00750
Organism: Curtobacterium sp. TXMA1 (Prokaryotes > Bacteria > Actinomycetota > Curtobacterium)
Derived from the reference map by orthology, which does not show that the pathway is active here.
Only part of this genome's gene assignments is listed here.
Class: Metabolism > Metabolism of cofactors and vitamins

Reactions:
2-Oxo-3-hydroxy-4-phosphobutanoate <=> O-Phospho-4-hydroxy-L-threonine. O-Phospho-4-hydroxy-L-threonine + 2-Oxoglutarate <=> 2-Oxo-3-hydroxy-4-phosphobutanoate + L-Glutamate (R05085, EC 2.6.1.52). Catalysed by phosphoserine aminotransferase: serC (LCG91_14090).
D-Ribose 5-phosphate + D-Glyceraldehyde 3-phosphate + L-Glutamine => Pyridoxal phosphate. D-Ribose 5-phosphate + D-Glyceraldehyde 3-phosphate + L-Glutamine <=> Pyridoxal phosphate + L-Glutamate + 3 H2O + Orthophosphate (R10089, EC 4.3.3.6). Catalysed by pyridoxal 5'-phosphate synthase pdxS subunit: pdxS (LCG91_07920).
O-Phospho-4-hydroxy-L-threonine => 4-Hydroxy-L-threonine. O-Phospho-4-hydroxy-L-threonine + H2O <=> 4-Hydroxy-L-threonine + Orthophosphate (R05086, EC 4.2.3.1). Catalysed by threonine synthase: thrC (LCG91_08990).
